AGORA2 Klebsiella pneumoniae subsp pneumoniae DSM 30104: Reactions with no subsystem
Organism: Klebsiella pneumoniae subsp pneumoniae DSM 30104
7 reactions and 2 genes.

- 3-Hydroxybenzaldehyde + Water + Nicotinamide adenine dinucleotide <=> 3-Hydroxybenzoate + 2 proton + Nicotinamide adenine dinucleotide - reduced in the cytoplasm. 3-hydroxybenzaldehyde:NAD+ oxidoreductase, encoded by WP_020316436.1.
- 0.0030965 10-Formyltetrahydrofolate + 0.0030965 2-Demethylmenaquinone 8 + 0.0030965 5-Methyltetrahydrofolate + 0.0030965 acyl carrier protein + 0.025011 Peptidoglycan polymer (n subunits) + 0.0030965 Adenosylcobalamin + 0.42793 L-alanine + 0.0030965 S-Adenosyl-L-methionine + 0.2467 L-arginine + 0.20083 L-asparagine + 0.20083 L-aspartate + 40.1102 ATP + 0.0030965 calcium(2+) + 0.0030965 Chloride + 0.010648 cardiolipin (tetraoctadecanoyl, n-C18:0) + 0.010648 cardiolipin (14-methyl-hexadecanoyl, anteiso-C17) + 0.010648 cardiolipin (15-methyl-hexadecanoyl, iso-C17) + 0.0030965 Coenzyme A + 0.0030965 Co2+ + 0.025011 core oligosaccharide lipid A + 0.084104 CTP + 0.0030965 Cu2+ + 0.076147 L-cysteine + 0.013777 dATP + 0.018262 dCTP + 0.018262 dGTP + DNA replication + 0.02504 dTDP-L-rhamnose + 0.013777 dTTP + 0.0030965 Flavin adenine dinucleotide oxidized + 0.0030965 Fe2+ + 0.0030965 Fe3+ + 0.21909 L-glutamine + 0.21909 L-glutamate + 0.50987 Glycine + 0.0030965 Reduced glutathione + 0.13541 GTP + 35.5403 Water + 0.079264 L-histidine + 0.2418 L-isoleucine + 0.0030965 potassium + 0.02504 KDO(2)-lipid IV(A) with laurate + 0.37539 L-leucine + 0.28544 L-lysine + 0.1278 L-methionine + 0.0030965 magnesium + 0.0030965 Mn2+ + 0.0030965 Menaquinone 8 + 0.0030965 Nicotinamide adenine dinucleotide + 0.0030965 Nicotinamide adenine dinucleotide phosphate + 0.010648 phosphatidylethanolamine (dioctadecanoyl, n-C18:0) + 0.010648 Phosphatidylethanolamine (14-methyl-hexadecanoyl, anteiso-C17) + 0.010648 Phosphatidylethanolamine (15-methyl-hexadecanoyl, iso-C17) + 0.010648 Phosphatidylglycerol (dioctadecanoyl, n-C18:0) + 0.010648 Phosphatidylglycerol (14-methyl-hexadecanoyl, anteiso-C17) + 0.010648 Phosphatidylglycerol (15-methyl-hexadecanoyl, iso-C17) + 0.15452 L-phenylalanine + 0.0030965 Protoheme + 0.18435 L-proline + Protein biosynthesis + 0.0030965 Putrescine + 0.0030965 Pyridoxal 5-phosphate + 0.0030965 Ubiquinone-8 + 0.0030965 Riboflavin + RNA transcription + 0.17946 L-serine + 0.0030965 Siroheme + 0.0030965 sulfate + 0.0030965 Spermidine + 0.0030965 5,6,7,8-Tetrahydrofolate + 0.0030965 Thiamine diphosphate + 0.21107 L-threonine + 0.047202 L-tryptophan + 0.12068 L-tyrosine + 0.025011 Undecaprenyl diphosphate + 0.090832 UTP + 0.35223 L-valine + 0.0030965 Zinc => 0.025011 Peptidoglycan polymer (n-1 subunits) + 40 ADP + 0.0030965 apoprotein + Produced biomass + 0.0030965 Cobinamide + 0.0030965 5,6-Dimethylbenzimidazole + 40 proton + 39.9969 hydrogenphosphate + 0.4846 Diphosphate in the cytoplasm. bio1, no gene assigned.
- alpha-Aminoadipoyl-S-acyl enzyme + 2 proton + Nicotinamide adenine dinucleotide phosphate - reduced <=> L-allysine + Holo-Lys2 + Nicotinamide adenine dinucleotide phosphate in the cytoplasm. L-2-Aminoadipate-6-semialdehyde:NAD(P)+ 6-oxidoreductase, encoded by WP_004900436.1.
- L-allysine + Water + Nicotinamide adenine dinucleotide phosphate => L-2-aminoadipate(1-) + 2 proton + Nicotinamide adenine dinucleotide phosphate - reduced in the cytoplasm. L-2-Aminoadipate-6-semialdehyde:NAD(P)+ 6-oxidoreductase, encoded by WP_004900436.1.
- L-2-aminoadipate(1-) + ATP + proton => L-2-Aminoadipate adenylate + Diphosphate in the cytoplasm. L-2-Aminoadipate-6-semialdehyde:NAD(P)+ 6-oxidoreductase, encoded by WP_004900436.1.
- Holo-Lys2 + L-2-Aminoadipate adenylate => alpha-Aminoadipoyl-S-acyl enzyme + AMP + 2 proton in the cytoplasm. L-2-Aminoadipate-6-semialdehyde:NAD(P)+ 6-oxidoreductase, encoded by WP_004900436.1.
- L-allysine + Water + Nicotinamide adenine dinucleotide => L-2-aminoadipate(1-) + 2 proton + Nicotinamide adenine dinucleotide - reduced in the cytoplasm. L-2-Aminoadipate-6-Semialdehyde:NAD+ 6-Oxidoreductase Lysine Degradation (EC 1.2.1.31), encoded by WP_004900436.1.

Genes: WP_004900436.1, WP_020316436.1